Oscillatoria-nigro-viridis (paromita98/RECONSTRUCTION-OF-GENOME-SCALE-METABOLIC-MODEL): mycolyl-arabinogalactan-peptidoglycan complex biosynthesis
Organism: an organism or community that the file does not name
4 reactions and 2 genes.

- UDP-glucose ⇌ UDP-galactose in the cytosol. UDPglucose 4-epimerase (EC 5.1.3.2), encoded by NC_019729_1_4256168_4257133. MetaNetX MNXR105057.
- UDP-galactose ⇌ UDP-D-galacto-1,4-furanose in the cytosol. UDP-D-galactopyranose furanomutase (EC 5.4.99.9), encoded by NC_019729_1_6155727_6154651. KEGG R00505; MetaNetX MNXR105058.
- UDP-N-acetylglucosamine ⇌ UDP-N-acetyl-D-galactosamine in the cytosol. UDP-N-acetyl-D-glucosamine 4-epimerase (EC 5.1.3.2), encoded by NC_019729_1_4256168_4257133. KEGG R00418; MetaNetX MNXR105027.
- dTDPglucose ⇌ dTDP-galactose in the cytosol. dTDPglucose 4-epimerase (EC 5.1.3.2), encoded by NC_019729_1_4256168_4257133. KEGG R02984; MetaNetX MNXR107867.